Homologous recombination - Thermomonas sp. XSG
KEGG pathway thex03440
Organism: Thermomonas sp. XSG (Prokaryotes > Bacteria > other Gammaproteobacteria > Thermomonas)
Genes are placed on KEGG's reference pathway by orthology. The organism may not use every step.
Only part of this genome's gene assignments is listed here.
Class: Genetic Information Processing > Replication and repair

[Genes]
  pnp (ICG51_000387): polyribonucleotide nucleotidyltransferase [K00962; EC 2.7.7.8]
  ruvC (ICG51_001995): crossover junction endodeoxyribonuclease RuvC [K01159; EC 3.1.21.10]
  polA (ICG51_001260): DNA polymerase I [K02335; EC 2.7.7.7]
  dnaE (ICG51_000656): DNA polymerase III subunit alpha [K02337; EC 2.7.7.7]
  dnaN (ICG51_001446): DNA polymerase III subunit beta [K02338; EC 2.7.7.7]
  ICG51_001115: DNA polymerase III subunit chi [K02339; EC 2.7.7.7]
  ICG51_002258: DNA polymerase III subunit delta [K02340; EC 2.7.7.7]
  dnaX (ICG51_002137): DNA polymerase III subunit gamma/tau [K02343; EC 2.7.7.7]
  ssb (ICG51_000713): single-strand DNA-binding protein [K03111]
  ruvB (ICG51_001999): holliday junction DNA helicase RuvB [K03551; EC 5.6.2.4]
  recA (ICG51_002493): recombination protein RecA [K03553]
  recD (ICG51_001371): exodeoxyribonuclease V alpha subunit [K03581; EC 3.1.11.5]
  recB (ICG51_001370): exodeoxyribonuclease V beta subunit [K03582; EC 3.1.11.5]
  recC (ICG51_001369): exodeoxyribonuclease V gamma subunit [K03583; EC 3.1.11.5]
  recO (ICG51_002176): DNA repair protein RecO (recombination protein O) [K03584]
  recF (ICG51_001445): DNA replication and repair protein RecF [K03629]
  recN (ICG51_000191): DNA repair protein RecN (Recombination protein N) [K03631]
  recQ (ICG51_000924): ATP-dependent DNA helicase RecQ [K03654; EC 5.6.2.4]
  uvrD (ICG51_001263): DNA helicase II [K03657; EC 5.6.2.4]
  recJ (ICG51_000179): single-stranded-DNA-specific exonuclease [K07462; EC 3.1.-.-]
